Pathway: Metabolic pathways - Pseudothermotoga hypogea (part 1 of 4)
KEGG pathway phy01100
Organism: Pseudothermotoga hypogea (Prokaryotes > Bacteria > Thermotogota > Pseudothermotoga)
Genes are placed on KEGG's reference pathway by orthology. The organism may not use every step.
Only part of this genome's gene assignments is listed here.
Class: Pathway map

Fatty acid biosynthesis, elongation (module M00083, complete in this genome)
(1) Acetyl-[acyl-carrier protein] + Malonyl-[acyl-carrier protein] <=> Acetoacetyl-[acp]. Acetyl-[acyl-carrier protein] + Malonyl-[acyl-carrier protein] <=> Acetoacetyl-[acp] + CO2 + Acyl-carrier protein (R04355, EC 2.3.1.179). Catalysed by 3-oxoacyl-[acyl-carrier-protein] synthase II: AJ81_00640.
(2) Acetoacetyl-[acp] <=> (3R)-3-Hydroxybutanoyl-[acyl-carrier protein]. (3R)-3-Hydroxybutanoyl-[acyl-carrier protein] + NADP+ <=> Acetoacetyl-[acp] + NADPH + H+ (R04533, EC 1.1.1.100). Catalysed by 3-oxoacyl-[acyl-carrier protein] reductase: AJ81_08940, AJ81_09690.
(3) (3R)-3-Hydroxybutanoyl-[acyl-carrier protein] <=> But-2-enoyl-[acyl-carrier protein]. (3R)-3-Hydroxybutanoyl-[acyl-carrier protein] <=> But-2-enoyl-[acyl-carrier protein] + H2O (R04428, EC 4.2.1.59). Catalysed by 3-hydroxyacyl-[acyl-carrier-protein] dehydratase: AJ81_00635.
(4) But-2-enoyl-[acyl-carrier protein] <=> Butyryl-[acp]. Butyryl-[acp] + NAD+ <=> But-2-enoyl-[acyl-carrier protein] + NADH + H+ (R04429, EC 1.3.1.9). Catalysed by enoyl-[acyl-carrier protein] reductase II: AJ81_00630.
(5) Butyryl-[acp] + Malonyl-[acyl-carrier protein] <=> 3-Oxohexanoyl-[acp]. Butyryl-[acp] + Malonyl-[acyl-carrier protein] <=> 3-Oxohexanoyl-[acp] + CO2 + Acyl-carrier protein (R04952, EC 2.3.1.179). Catalysed by 3-oxoacyl-[acyl-carrier-protein] synthase II: AJ81_00640.
(6) 3-Oxohexanoyl-[acp] <=> (3R)-3-Hydroxyhexanoyl-[acyl-carrier protein]. (3R)-3-Hydroxyhexanoyl-[acyl-carrier protein] + NADP+ <=> 3-Oxohexanoyl-[acp] + NADPH + H+ (R04953, EC 1.1.1.100). Catalysed by 3-oxoacyl-[acyl-carrier protein] reductase: AJ81_08940, AJ81_09690.
(7) (3R)-3-Hydroxyhexanoyl-[acyl-carrier protein] <=> trans-Hex-2-enoyl-[acp]. (3R)-3-Hydroxyhexanoyl-[acyl-carrier protein] <=> trans-Hex-2-enoyl-[acp] + H2O (R04954, EC 4.2.1.59). Catalysed by 3-hydroxyacyl-[acyl-carrier-protein] dehydratase: AJ81_00635.
(8) trans-Hex-2-enoyl-[acp] <=> Hexanoyl-[acp]. Hexanoyl-[acp] + NAD+ <=> trans-Hex-2-enoyl-[acp] + NADH + H+ (R04955, EC 1.3.1.9). Catalysed by enoyl-[acyl-carrier protein] reductase II: AJ81_00630.
(9) Hexanoyl-[acp] + Malonyl-[acyl-carrier protein] <=> 3-Oxooctanoyl-[acp]. Hexanoyl-[acp] + Malonyl-[acyl-carrier protein] <=> 3-Oxooctanoyl-[acp] + CO2 + Acyl-carrier protein (R04957, EC 2.3.1.179). Catalysed by 3-oxoacyl-[acyl-carrier-protein] synthase II: AJ81_00640.
(10) 3-Oxooctanoyl-[acp] <=> (3R)-3-Hydroxyoctanoyl-[acyl-carrier protein]. (3R)-3-Hydroxyoctanoyl-[acyl-carrier protein] + NADP+ <=> 3-Oxooctanoyl-[acp] + NADPH + H+ (R04536, EC 1.1.1.100). Catalysed by 3-oxoacyl-[acyl-carrier protein] reductase: AJ81_08940, AJ81_09690.
(11) (3R)-3-Hydroxyoctanoyl-[acyl-carrier protein] <=> trans-Oct-2-enoyl-[acp]. (3R)-3-Hydroxyoctanoyl-[acyl-carrier protein] <=> trans-Oct-2-enoyl-[acp] + H2O (R04537, EC 4.2.1.59). Catalysed by 3-hydroxyacyl-[acyl-carrier-protein] dehydratase: AJ81_00635.
(12) trans-Oct-2-enoyl-[acp] <=> Octanoyl-[acp]. Octanoyl-[acp] + NAD+ <=> trans-Oct-2-enoyl-[acp] + NADH + H+ (R04958, EC 1.3.1.9). Catalysed by enoyl-[acyl-carrier protein] reductase II: AJ81_00630.
(13) Octanoyl-[acp] + Malonyl-[acyl-carrier protein] <=> 3-Oxodecanoyl-[acp]. Octanoyl-[acp] + Malonyl-[acyl-carrier protein] <=> 3-Oxodecanoyl-[acp] + CO2 + Acyl-carrier protein (R04960, EC 2.3.1.179). Catalysed by 3-oxoacyl-[acyl-carrier-protein] synthase II: AJ81_00640.
(14) 3-Oxodecanoyl-[acp] <=> (3R)-3-Hydroxydecanoyl-[acyl-carrier protein]. (3R)-3-Hydroxydecanoyl-[acyl-carrier protein] + NADP+ <=> 3-Oxodecanoyl-[acp] + NADPH (R04534, EC 1.1.1.100). Catalysed by 3-oxoacyl-[acyl-carrier protein] reductase: AJ81_08940, AJ81_09690.
(15) (3R)-3-Hydroxydecanoyl-[acyl-carrier protein] <=> trans-Dec-2-enoyl-[acp]. (3R)-3-Hydroxydecanoyl-[acyl-carrier protein] <=> trans-Dec-2-enoyl-[acp] + H2O (R04535, EC 4.2.1.59). Catalysed by 3-hydroxyacyl-[acyl-carrier-protein] dehydratase: AJ81_00635.
(16) trans-Dec-2-enoyl-[acp] <=> Decanoyl-[acp]. Decanoyl-[acp] + NAD+ <=> trans-Dec-2-enoyl-[acp] + NADH + H+ (R04961, EC 1.3.1.9). Catalysed by enoyl-[acyl-carrier protein] reductase II: AJ81_00630.
(17) Decanoyl-[acp] + Malonyl-[acyl-carrier protein] <=> 3-Oxododecanoyl-[acp]. Decanoyl-[acp] + Malonyl-[acyl-carrier protein] <=> 3-Oxododecanoyl-[acp] + CO2 + Acyl-carrier protein (R04963, EC 2.3.1.179). Catalysed by 3-oxoacyl-[acyl-carrier-protein] synthase II: AJ81_00640.
(18) 3-Oxododecanoyl-[acp] <=> (3R)-3-Hydroxydodecanoyl-[acyl-carrier protein]. (3R)-3-Hydroxydodecanoyl-[acyl-carrier protein] + NADP+ <=> 3-Oxododecanoyl-[acp] + NADPH + H+ (R04964, EC 1.1.1.100). Catalysed by 3-oxoacyl-[acyl-carrier protein] reductase: AJ81_08940, AJ81_09690.
(19) (3R)-3-Hydroxydodecanoyl-[acyl-carrier protein] <=> trans-Dodec-2-enoyl-[acp]. (3R)-3-Hydroxydodecanoyl-[acyl-carrier protein] <=> trans-Dodec-2-enoyl-[acp] + H2O (R04965, EC 4.2.1.59). Catalysed by 3-hydroxyacyl-[acyl-carrier-protein] dehydratase: AJ81_00635.
(20) trans-Dodec-2-enoyl-[acp] <=> Dodecanoyl-[acyl-carrier protein]. Dodecanoyl-[acyl-carrier protein] + NAD+ <=> trans-Dodec-2-enoyl-[acp] + NADH + H+ (R04724, EC 1.3.1.9). Catalysed by enoyl-[acyl-carrier protein] reductase II: AJ81_00630.
(21) Dodecanoyl-[acyl-carrier protein] + Malonyl-[acyl-carrier protein] <=> 3-Oxotetradecanoyl-[acp]. Dodecanoyl-[acyl-carrier protein] + Malonyl-[acyl-carrier protein] <=> 3-Oxotetradecanoyl-[acp] + CO2 + Acyl-carrier protein (R04726, EC 2.3.1.179). Catalysed by 3-oxoacyl-[acyl-carrier-protein] synthase II: AJ81_00640.
(22) 3-Oxotetradecanoyl-[acp] <=> (3R)-3-Hydroxytetradecanoyl-[acyl-carrier protein]. (3R)-3-Hydroxytetradecanoyl-[acyl-carrier protein] + NADP+ <=> 3-Oxotetradecanoyl-[acp] + NADPH + H+ (R04566, EC 1.1.1.100). Catalysed by 3-oxoacyl-[acyl-carrier protein] reductase: AJ81_08940, AJ81_09690.
(23) (3R)-3-Hydroxytetradecanoyl-[acyl-carrier protein] <=> trans-Tetradec-2-enoyl-[acp]. (3R)-3-Hydroxytetradecanoyl-[acyl-carrier protein] <=> trans-Tetradec-2-enoyl-[acp] + H2O (R04568, EC 4.2.1.59). Catalysed by 3-hydroxyacyl-[acyl-carrier-protein] dehydratase: AJ81_00635.
(24) trans-Tetradec-2-enoyl-[acp] <=> Tetradecanoyl-[acp]. Tetradecanoyl-[acp] + NAD+ <=> trans-Tetradec-2-enoyl-[acp] + NADH + H+ (R04966, EC 1.3.1.9). Catalysed by enoyl-[acyl-carrier protein] reductase II: AJ81_00630.
(25) Tetradecanoyl-[acp] + Malonyl-[acyl-carrier protein] <=> 3-Oxohexadecanoyl-[acp]. Tetradecanoyl-[acp] + Malonyl-[acyl-carrier protein] <=> 3-Oxohexadecanoyl-[acp] + CO2 + Acyl-carrier protein (R04968, EC 2.3.1.179). Catalysed by 3-oxoacyl-[acyl-carrier-protein] synthase II: AJ81_00640.
(26) 3-Oxohexadecanoyl-[acp] <=> (3R)-3-Hydroxypalmitoyl-[acyl-carrier protein]. (3R)-3-Hydroxypalmitoyl-[acyl-carrier protein] + NADP+ <=> 3-Oxohexadecanoyl-[acp] + NADPH + H+ (R04543, EC 1.1.1.100). Catalysed by 3-oxoacyl-[acyl-carrier protein] reductase: AJ81_08940, AJ81_09690.
(27) (3R)-3-Hydroxypalmitoyl-[acyl-carrier protein] <=> trans-Hexadec-2-enoyl-[acp]. (3R)-3-Hydroxypalmitoyl-[acyl-carrier protein] <=> trans-Hexadec-2-enoyl-[acp] + H2O (R04544, EC 4.2.1.59). Catalysed by 3-hydroxyacyl-[acyl-carrier-protein] dehydratase: AJ81_00635.
(28) trans-Hexadec-2-enoyl-[acp] <=> Hexadecanoyl-[acp]. Hexadecanoyl-[acp] + NAD+ <=> trans-Hexadec-2-enoyl-[acp] + NADH + H+ (R04969, EC 1.3.1.9). Catalysed by enoyl-[acyl-carrier protein] reductase II: AJ81_00630.

Glycolysis (Embden-Meyerhof pathway), glucose => pyruvate (module M00001, complete in this genome)
(1) alpha-D-Glucose <=> alpha-D-Glucose 6-phosphate. ATP + alpha-D-Glucose <=> ADP + alpha-D-Glucose 6-phosphate (R01786, EC 2.7.1.2). Catalysed by glucokinase: AJ81_00855.
(2) alpha-D-Glucose 6-phosphate <=> D-Fructose 6-phosphate (R13199, EC 5.3.1.9). Catalysed by glucose-6-phosphate isomerase: AJ81_05140.
(3) D-Fructose 6-phosphate <=> D-Fructose 1,6-bisphosphate. ATP + D-Fructose 6-phosphate <=> ADP + D-Fructose 1,6-bisphosphate (R00756, EC 2.7.1.11). Catalysed by 6-phosphofructokinase 1: AJ81_03340; ATP-dependent phosphofructokinase / diphosphate-dependent phosphofructokinase: AJ81_03270, AJ81_03300.
(4) D-Fructose 1,6-bisphosphate <=> Glycerone phosphate + D-Glyceraldehyde 3-phosphate (R01068, EC 4.1.2.13). Catalysed by fructose-bisphosphate aldolase, class II: AJ81_01480.
(5) Glycerone phosphate <=> D-Glyceraldehyde 3-phosphate. D-Glyceraldehyde 3-phosphate <=> Glycerone phosphate (R01015, EC 5.3.1.1). Catalysed by triosephosphate isomerase (TIM): tpiA (AJ81_02055).
(6) D-Glyceraldehyde 3-phosphate <=> 3-Phospho-D-glyceroyl phosphate. D-Glyceraldehyde 3-phosphate + Orthophosphate + NAD+ <=> 3-Phospho-D-glyceroyl phosphate + NADH + H+ (R01061, EC 1.2.1.12). Catalysed by glyceraldehyde 3-phosphate dehydrogenase (phosphorylating): gapA (AJ81_02045).
(7) 3-Phospho-D-glyceroyl phosphate <=> 3-Phospho-D-glycerate. ATP + 3-Phospho-D-glycerate <=> ADP + 3-Phospho-D-glyceroyl phosphate (R01512, EC 2.7.2.3). Catalysed by phosphoglycerate kinase: pgk (AJ81_02050).
(8) 3-Phospho-D-glycerate <=> 2-Phospho-D-glycerate. 2-Phospho-D-glycerate <=> 3-Phospho-D-glycerate (R01518, EC 5.4.2.12). Catalysed by 2,3-bisphosphoglycerate-independent phosphoglycerate mutase: AJ81_06730.
(9) 2-Phospho-D-glycerate <=> Phosphoenolpyruvate. 2-Phospho-D-glycerate <=> Phosphoenolpyruvate + H2O (R00658, EC 4.2.1.11). Catalysed by enolase 1/2/3: eno (AJ81_10805).
(10) Phosphoenolpyruvate <=> Pyruvate. ATP + Pyruvate <=> ADP + Phosphoenolpyruvate (R00200, EC 2.7.1.40). Catalysed by pyruvate kinase: AJ81_03345.

Lysine biosynthesis, DAP dehydrogenase pathway, aspartate => lysine (module M00526, complete in this genome)
(1) L-Aspartate <=> 4-Phospho-L-aspartate. ATP + L-Aspartate <=> ADP + 4-Phospho-L-aspartate (R00480, EC 2.7.2.4). Catalysed by bifunctional aspartokinase / homoserine dehydrogenase 1: AJ81_01630.
(2) 4-Phospho-L-aspartate <=> L-Aspartate 4-semialdehyde. L-Aspartate 4-semialdehyde + Orthophosphate + NADP+ <=> 4-Phospho-L-aspartate + NADPH + H+ (R02291, EC 1.2.1.11). Catalysed by aspartate-semialdehyde dehydrogenase: AJ81_01650.
(3) L-Aspartate 4-semialdehyde <=> (2S,4S)-4-Hydroxy-2,3,4,5-tetrahydrodipicolinate. L-Aspartate 4-semialdehyde + Pyruvate <=> (2S,4S)-4-Hydroxy-2,3,4,5-tetrahydrodipicolinate + H2O (R10147, EC 4.3.3.7). Catalysed by 4-hydroxy-tetrahydrodipicolinate synthase: AJ81_05030, AJ81_05865, AJ81_08570, AJ81_09540.
(4) (2S,4S)-4-Hydroxy-2,3,4,5-tetrahydrodipicolinate <=> 2,3,4,5-Tetrahydrodipicolinate. 2,3,4,5-Tetrahydrodipicolinate + NAD+ + H2O <=> (2S,4S)-4-Hydroxy-2,3,4,5-tetrahydrodipicolinate + NADH + H+ (R04198, EC 1.17.1.8). Catalysed by 4-hydroxy-tetrahydrodipicolinate reductase: AJ81_08575. Alternatively: 2,3,4,5-Tetrahydrodipicolinate + NADP+ + H2O <=> (2S,4S)-4-Hydroxy-2,3,4,5-tetrahydrodipicolinate + NADPH + H+ (R04199, EC 1.17.1.8). Catalysed by 4-hydroxy-tetrahydrodipicolinate reductase: AJ81_08575.
(5) 2,3,4,5-Tetrahydrodipicolinate <=> L-2-Amino-6-oxoheptanedioate. L-2-Amino-6-oxoheptanedioate <=> 2,3,4,5-Tetrahydrodipicolinate + H2O (R04336). Non-enzymatic.
(6) L-2-Amino-6-oxoheptanedioate <=> meso-2,6-Diaminoheptanedioate. meso-2,6-Diaminoheptanedioate + NADP+ + H2O <=> L-2-Amino-6-oxoheptanedioate + Ammonia + NADPH + H+ (R02755, EC 1.4.1.16). Catalysed by diaminopimelate dehydrogenase: AJ81_04975.
(7) meso-2,6-Diaminoheptanedioate <=> L-Lysine. meso-2,6-Diaminoheptanedioate <=> L-Lysine + CO2 (R00451, EC 4.1.1.20). Catalysed by diaminopimelate decarboxylase: AJ81_01560.

UDP-MurNAc biosynthesis, Fru-6P => UDP-MurNAc (module M00995, complete in this genome)
(1) D-Fructose 6-phosphate <=> D-Glucosamine 6-phosphate. L-Glutamine + D-Fructose 6-phosphate <=> L-Glutamate + D-Glucosamine 6-phosphate (R00768, EC 2.6.1.16). Catalysed by glutamine---fructose-6-phosphate transaminase (isomerizing): AJ81_01470, AJ81_10475.
(2) D-Glucosamine 6-phosphate <=> alpha-D-Glucosamine 1-phosphate. alpha-D-Glucosamine 1-phosphate <=> D-Glucosamine 6-phosphate (R02060, EC 5.4.2.10). Catalysed by phosphoglucosamine mutase: glmM (AJ81_07320).
(3) alpha-D-Glucosamine 1-phosphate <=> N-Acetyl-alpha-D-glucosamine 1-phosphate. Acetyl-CoA + alpha-D-Glucosamine 1-phosphate <=> CoA + N-Acetyl-alpha-D-glucosamine 1-phosphate (R05332, EC 2.3.1.157). Catalysed by bifunctional UDP-N-acetylglucosamine pyrophosphorylase / glucosamine-1-phosphate N-acetyltransferase: glmU (AJ81_00535).
(4) N-Acetyl-alpha-D-glucosamine 1-phosphate <=> UDP-N-acetyl-alpha-D-glucosamine. UTP + N-Acetyl-alpha-D-glucosamine 1-phosphate <=> Diphosphate + UDP-N-acetyl-alpha-D-glucosamine (R00416, EC 2.7.7.23). Catalysed by bifunctional UDP-N-acetylglucosamine pyrophosphorylase / glucosamine-1-phosphate N-acetyltransferase: glmU.
(5) UDP-N-acetyl-alpha-D-glucosamine <=> UDP-N-acetyl-3-(1-carboxyvinyl)-D-glucosamine. Phosphoenolpyruvate + UDP-N-acetyl-alpha-D-glucosamine <=> UDP-N-acetyl-3-(1-carboxyvinyl)-D-glucosamine + Orthophosphate (R00660, EC 2.5.1.7). Catalysed by UDP-N-acetylglucosamine 1-carboxyvinyltransferase: AJ81_01300.
(6) UDP-N-acetyl-3-(1-carboxyvinyl)-D-glucosamine <=> UDP-N-acetylmuramate. UDP-N-acetylmuramate + NAD+ <=> UDP-N-acetyl-3-(1-carboxyvinyl)-D-glucosamine + NADH + H+ (R03191, EC 1.3.1.98). Catalysed by UDP-N-acetylmuramate dehydrogenase: AJ81_07330. Alternatively: UDP-N-acetylmuramate + NADP+ <=> UDP-N-acetyl-3-(1-carboxyvinyl)-D-glucosamine + NADPH + H+ (R03192, EC 1.3.1.98). Catalysed by UDP-N-acetylmuramate dehydrogenase: AJ81_07330.

Ornithine biosynthesis, glutamate => ornithine (module M00028, complete in this genome)
(1) L-Glutamate <=> N-Acetyl-L-glutamate. Acetyl-CoA + L-Glutamate <=> CoA + N-Acetyl-L-glutamate (R00259, EC 2.3.1.1). Catalysed by glutamate N-acetyltransferase / amino-acid N-acetyltransferase: AJ81_04920.
(2) N-Acetyl-L-glutamate <=> N-Acetyl-L-glutamate 5-phosphate. ATP + N-Acetyl-L-glutamate <=> ADP + N-Acetyl-L-glutamate 5-phosphate (R02649, EC 2.7.2.8). Catalysed by acetylglutamate kinase: AJ81_04925.
(3) N-Acetyl-L-glutamate 5-phosphate <=> N-Acetyl-L-glutamate 5-semialdehyde. N-Acetyl-L-glutamate 5-semialdehyde + Orthophosphate + NADP+ <=> N-Acetyl-L-glutamate 5-phosphate + NADPH + H+ (R03443, EC 1.2.1.38). Catalysed by N-acetyl-gamma-glutamyl-phosphate reductase: argC (AJ81_04915).
(4) N-Acetyl-L-glutamate 5-semialdehyde <=> N-Acetylornithine. N-Acetylornithine + 2-Oxoglutarate <=> N-Acetyl-L-glutamate 5-semialdehyde + L-Glutamate (R02283, EC 2.6.1.11). Catalysed by acetylornithine/N-succinyldiaminopimelate aminotransferase: AJ81_03285, AJ81_04930.
(5) N-Acetylornithine <=> L-Ornithine. N-Acetylornithine + L-Glutamate <=> L-Ornithine + N-Acetyl-L-glutamate (R02282, EC 2.3.1.35). Catalysed by glutamate N-acetyltransferase / amino-acid N-acetyltransferase: AJ81_04920.

Coenzyme A biosynthesis, pantothenate => CoA (module M00120, complete in this genome)
(1) Pantothenate <=> D-4'-Phosphopantothenate. ATP + Pantothenate <=> ADP + D-4'-Phosphopantothenate (R03018, EC 2.7.1.33). Catalysed by type III pantothenate kinase: AJ81_10465.
(2) D-4'-Phosphopantothenate <=> (R)-4'-Phosphopantothenoyl-L-cysteine. CTP + D-4'-Phosphopantothenate + L-Cysteine <=> CMP + Diphosphate + (R)-4'-Phosphopantothenoyl-L-cysteine (R04231, EC 6.3.2.5). Catalysed by phosphopantothenoylcysteine decarboxylase / phosphopantothenate---cysteine ligase: AJ81_01325.
(3) (R)-4'-Phosphopantothenoyl-L-cysteine <=> Pantetheine 4'-phosphate. (R)-4'-Phosphopantothenoyl-L-cysteine <=> Pantetheine 4'-phosphate + CO2 (R03269, EC 4.1.1.36). Catalysed by phosphopantothenoylcysteine decarboxylase / phosphopantothenate---cysteine ligase: AJ81_01325.
(4) Pantetheine 4'-phosphate <=> Dephospho-CoA. ATP + Pantetheine 4'-phosphate <=> Diphosphate + Dephospho-CoA (R03035, EC 2.7.7.3). Catalysed by pantetheine-phosphate adenylyltransferase: AJ81_00500.
(5) Dephospho-CoA <=> CoA. ATP + Dephospho-CoA <=> ADP + CoA (R00130, EC 2.7.1.24). Catalysed by dephospho-CoA kinase: AJ81_05130.

C1-unit interconversion, prokaryotes (module M00140, complete in this genome)
(1) Tetrahydrofolate <=> 5,10-Methylenetetrahydrofolate. 5,10-Methylenetetrahydrofolate + Glycine + H2O <=> Tetrahydrofolate + L-Serine (R00945, EC 2.1.2.1). Catalysed by glycine hydroxymethyltransferase: glyA (AJ81_10505).
(2) 5,10-Methylenetetrahydrofolate <=> 5,10-Methenyltetrahydrofolate. 5,10-Methylenetetrahydrofolate + NADP+ <=> 5,10-Methenyltetrahydrofolate + NADPH (R01220, EC 1.5.1.5). Catalysed by methylenetetrahydrofolate dehydrogenase (NADP+) / methenyltetrahydrofolate cyclohydrolase: AJ81_08365.
(3) 5,10-Methenyltetrahydrofolate <=> 10-Formyltetrahydrofolate. 5,10-Methenyltetrahydrofolate + H2O <=> 10-Formyltetrahydrofolate + H+ (R01655, EC 3.5.4.9). Catalysed by methylenetetrahydrofolate dehydrogenase (NADP+) / methenyltetrahydrofolate cyclohydrolase: AJ81_08365; methenyltetrahydrofolate cyclohydrolase: AJ81_00565.
(4) 10-Formyltetrahydrofolate <=> Tetrahydrofolate. Tetrahydrofolate + Formate + ATP <=> ADP + Orthophosphate + 10-Formyltetrahydrofolate (R00943, EC 6.3.4.3). Catalysed by formate--tetrahydrofolate ligase: AJ81_08360.

Histidine degradation, histidine => N-formiminoglutamate => glutamate (module M00045, complete in this genome)
(1) L-Histidine <=> Urocanate. L-Histidine <=> Urocanate + Ammonia (R01168, EC 4.3.1.3). Catalysed by histidine ammonia-lyase: AJ81_00150.
(2) Urocanate <=> 4-Imidazolone-5-propanoate. 4-Imidazolone-5-propanoate <=> Urocanate + H2O (R02914, EC 4.2.1.49). Catalysed by urocanate hydratase: AJ81_02230.
(3) 4-Imidazolone-5-propanoate <=> N-Formimino-L-glutamate. 4-Imidazolone-5-propanoate + H2O <=> N-Formimino-L-glutamate (R02288, EC 3.5.2.7). Catalysed by imidazolonepropionase: AJ81_09905.
(4) N-Formimino-L-glutamate <=> N-Formyl-L-glutamate. Reaction R02286.
(5) N-Formyl-L-glutamate <=> L-Glutamate. Reaction R00525.
Alternative to steps 4-5: N-Formimino-L-glutamate <=> L-Glutamate. 5-Formiminotetrahydrofolate + L-Glutamate <=> Tetrahydrofolate + N-Formimino-L-glutamate (R02287, EC 2.1.2.5). Catalysed by glutamate formiminotransferase / 5-formyltetrahydrofolate cyclo-ligase: AJ81_09910.

Glycine cleavage system (module M00621, complete in this genome)
(1) Glycine + Lipoylprotein <=> [Protein]-S8-aminomethyldihydrolipoyllysine + CO2 (R03425, EC 1.4.4.2). Catalysed by glycine cleavage system P protein (glycine dehydrogenase) subunit 1: AJ81_03320; glycine cleavage system P protein (glycine dehydrogenase) subunit 2: AJ81_03315.
(2) [Protein]-S8-aminomethyldihydrolipoyllysine + Tetrahydrofolate <=> Dihydrolipoylprotein + 5,10-Methylenetetrahydrofolate + Ammonia (R04125, EC 2.1.2.10). Catalysed by glycine cleavage system T protein (aminomethyltransferase): AJ81_03330.
(3) Dihydrolipoylprotein <=> Lipoylprotein. Dihydrolipoylprotein + NAD+ <=> Lipoylprotein + NADH + H+ (R03815, EC 1.8.1.4). Catalysed by dihydrolipoyl dehydrogenase: AJ81_02665.
(4) From the substrate of step 2: Glycine + Tetrahydrofolate <=> Ammonia + 5,10-Methylenetetrahydrofolate. Glycine + Tetrahydrofolate + NAD+ <=> 5,10-Methylenetetrahydrofolate + Ammonia + CO2 + NADH + H+ (R01221, EC 1.4.1.27). Catalysed by glycine cleavage system P protein (glycine dehydrogenase) subunit 1: AJ81_03320; glycine cleavage system P protein (glycine dehydrogenase) subunit 2: AJ81_03315; dihydrolipoyl dehydrogenase: AJ81_02665; glycine cleavage system T protein (aminomethyltransferase): AJ81_03330; glycine cleavage system H protein: AJ81_03325.

Pyruvate oxidation, pyruvate => acetyl-CoA (module M00307, complete in this genome)
(1) Pyruvate + Thiamin diphosphate => 2-(alpha-Hydroxyethyl)thiamine diphosphate. Reaction R00014.
(2) 2-(alpha-Hydroxyethyl)thiamine diphosphate + Enzyme N6-(lipoyl)lysine => [Dihydrolipoyllysine-residue acetyltransferase] S-acetyldihydrolipoyllysine + Thiamin diphosphate. Reaction R03270.
(3) [Dihydrolipoyllysine-residue acetyltransferase] S-acetyldihydrolipoyllysine => Acetyl-CoA + Enzyme N6-(dihydrolipoyl)lysine. Reaction R02569.
Alternative to steps 1-3: Pyruvate <=> Acetyl-CoA. Pyruvate + CoA + NAD+ <=> Acetyl-CoA + CO2 + NADH + H+ (R00209, EC 1.2.1.104). Catalysed by dihydrolipoyl dehydrogenase: AJ81_02665. Alternatively: 2 Reduced ferredoxin + Acetyl-CoA + CO2 + 2 H+ <=> 2 Oxidized ferredoxin + Pyruvate + CoA (R01196, EC 1.2.7.1, 1.2.7.11). Catalysed by pyruvate ferredoxin oxidoreductase alpha subunit: porA (AJ81_03020); pyruvate ferredoxin oxidoreductase beta subunit: AJ81_03015; pyruvate ferredoxin oxidoreductase delta subunit: AJ81_03025; pyruvate ferredoxin oxidoreductase gamma subunit: AJ81_03030; 2-oxoglutarate/2-oxoacid ferredoxin oxidoreductase subunit alpha: AJ81_02945, AJ81_04325; 2-oxoglutarate/2-oxoacid ferredoxin oxidoreductase subunit beta: AJ81_02940, AJ81_04330, AJ81_10570.
(4) Enzyme N6-(dihydrolipoyl)lysine <=> Enzyme N6-(lipoyl)lysine. Enzyme N6-(dihydrolipoyl)lysine + NAD+ <=> Enzyme N6-(lipoyl)lysine + NADH + H+ (R07618, EC 1.8.1.4). Catalysed by dihydrolipoyl dehydrogenase: AJ81_02665.

Arginine biosynthesis, ornithine => arginine (module M00844, complete in this genome)
(1) Carbamoyl phosphate + L-Ornithine <=> L-Citrulline. Carbamoyl phosphate + L-Ornithine <=> Orthophosphate + L-Citrulline (R01398, EC 2.1.3.3). Catalysed by ornithine carbamoyltransferase: AJ81_02800.
(2) L-Citrulline + L-Aspartate <=> N-(L-Arginino)succinate. ATP + L-Citrulline + L-Aspartate <=> AMP + Diphosphate + N-(L-Arginino)succinate (R01954, EC 6.3.4.5). Catalysed by argininosuccinate synthase: AJ81_04905.
(3) N-(L-Arginino)succinate <=> L-Arginine + Fumarate. N-(L-Arginino)succinate <=> Fumarate + L-Arginine (R01086, EC 4.3.2.1). Catalysed by argininosuccinate lyase: AJ81_04910, AJ81_09495.

Glycogen biosynthesis, glucose-1P => glycogen/starch (module M00854, complete in this genome)
(1) D-Glucose 1-phosphate <=> UDP-glucose. Reaction R00289.
(2) UDP-glucose <=> Amylose. Reaction R00292.
(3) From the substrate of step 1: D-Glucose 1-phosphate <=> ADP-glucose. ATP + D-Glucose 1-phosphate <=> Diphosphate + ADP-glucose (R00948, EC 2.7.7.27). Catalysed by glucose-1-phosphate adenylyltransferase: AJ81_06745, AJ81_06750.
(4) ADP-glucose <=> Amylose. ADP-glucose + Amylose <=> ADP + Amylose (R02421, EC 2.4.1.21). Catalysed by starch synthase: AJ81_04545.
(5) Amylose <=> Starch (R02110, EC 2.4.1.18). Catalysed by 1,4-alpha-glucan branching enzyme: AJ81_03035.

GDP-Man biosynthesis, Fru-6P => GDP-Man (module M01000, complete in this genome)
(1) D-Fructose 6-phosphate <=> D-Mannose 6-phosphate. D-Mannose 6-phosphate <=> D-Fructose 6-phosphate (R00772, EC 5.3.1.8). Catalysed by mannose-6-phosphate isomerase: AJ81_07825.
(2) D-Mannose 6-phosphate <=> D-Mannose 1-phosphate (R01818, EC 5.4.2.8). Catalysed by phosphomannomutase: AJ81_02140.
(3) D-Mannose 1-phosphate <=> GDP-mannose. GTP + D-Mannose 1-phosphate <=> Diphosphate + GDP-mannose (R00885, EC 2.7.7.13). Catalysed by mannose-1-phosphate guanylyltransferase: AJ81_01125.

Cysteine biosynthesis, serine => cysteine (module M00021, complete in this genome)
(1) L-Serine <=> O-Acetyl-L-serine. L-Serine + Acetyl-CoA <=> O-Acetyl-L-serine + CoA (R00586, EC 2.3.1.30). Catalysed by serine O-acetyltransferase: AJ81_04300.
(2) O-Acetyl-L-serine + Hydrogen sulfide <=> L-Cysteine. O-Acetyl-L-serine + Hydrogen sulfide <=> L-Cysteine + Acetate (R00897, EC 2.5.1.47). Catalysed by cysteine synthase: AJ81_04305.

UDP-Gal biosynthesis, Gal => UDP-Gal (module M00554, complete in this genome)
(1) alpha-D-Galactose <=> alpha-D-Galactose 1-phosphate. ATP + alpha-D-Galactose <=> ADP + alpha-D-Galactose 1-phosphate (R01092, EC 2.7.1.6). Catalysed by galactokinase: AJ81_08650.
(2) alpha-D-Galactose 1-phosphate <=> UDP-alpha-D-galactose. UDP-glucose + alpha-D-Galactose 1-phosphate <=> D-Glucose 1-phosphate + UDP-alpha-D-galactose (R00955, EC 2.7.7.12). Catalysed by UDPglucose--hexose-1-phosphate uridylyltransferase: AJ81_04540, AJ81_08655.

Phosphate acetyltransferase-acetate kinase pathway, acetyl-CoA => acetate (module M00579, complete in this genome)
(1) Acetyl-CoA <=> Acetyl phosphate. Acetyl-CoA + Orthophosphate <=> CoA + Acetyl phosphate (R00230, EC 2.3.1.8). Catalysed by phosphate acetyltransferase: AJ81_02965.
(2) Acetyl phosphate <=> Acetate. ATP + Acetate <=> ADP + Acetyl phosphate (R00315, EC 2.7.2.1). Catalysed by acetate kinase: AJ81_06805.

Tetrahydrofolate biosynthesis, GTP => THF (module M00126, partly present)
(1) GTP <=> Formamidopyrimidine nucleoside triphosphate. GTP + H2O <=> Formamidopyrimidine nucleoside triphosphate (R00428, EC 3.5.4.16). Catalysed by GTP cyclohydrolase IB: AJ81_01385.
(2) Formamidopyrimidine nucleoside triphosphate <=> 2,5-Diaminopyrimidine nucleoside triphosphate. Formamidopyrimidine nucleoside triphosphate + H2O <=> 2,5-Diaminopyrimidine nucleoside triphosphate + Formate (R05046, EC 3.5.4.16). Catalysed by GTP cyclohydrolase IB: AJ81_01385.
(3) 2,5-Diaminopyrimidine nucleoside triphosphate <=> 2,5-Diamino-6-(5'-triphosphoryl-3',4'-trihydroxy-2'-oxopentyl)-amino-4-oxopyrimidine (R05048, EC 3.5.4.16). Catalysed by GTP cyclohydrolase IB: AJ81_01385.
(4) 2,5-Diamino-6-(5'-triphosphoryl-3',4'-trihydroxy-2'-oxopentyl)-amino-4-oxopyrimidine <=> 7,8-Dihydroneopterin 3'-triphosphate. 7,8-Dihydroneopterin 3'-triphosphate + H2O <=> 2,5-Diamino-6-(5'-triphosphoryl-3',4'-trihydroxy-2'-oxopentyl)-amino-4-oxopyrimidine (R04639, EC 3.5.4.16). Catalysed by GTP cyclohydrolase IB: AJ81_01385.
(5) 7,8-Dihydroneopterin 3'-triphosphate <=> Dihydroneopterin phosphate. Reaction R04638.
(6) Dihydroneopterin phosphate <=> 7,8-Dihydroneopterin. Reaction R04621.
Alternative to steps 5-6: 7,8-Dihydroneopterin 3'-triphosphate <=> 7,8-Dihydroneopterin. 7,8-Dihydroneopterin 3'-triphosphate + 3 H2O <=> 7,8-Dihydroneopterin + 3 Orthophosphate (R04620, EC 3.1.3.1). Catalysed by alkaline phosphatase: AJ81_04420, AJ81_09840.
(7) 7,8-Dihydroneopterin <=> 6-(Hydroxymethyl)-7,8-dihydropterin. 7,8-Dihydroneopterin <=> Glycolaldehyde + 6-(Hydroxymethyl)-7,8-dihydropterin (R03504, EC 4.1.2.25). Catalysed by dihydroneopterin aldolase / 2-amino-4-hydroxy-6-hydroxymethyldihydropteridine diphosphokinase: acpS (AJ81_07015).
(8) 6-(Hydroxymethyl)-7,8-dihydropterin <=> 6-Hydroxymethyl-7,8-dihydropterin diphosphate. ATP + 6-(Hydroxymethyl)-7,8-dihydropterin <=> AMP + 6-Hydroxymethyl-7,8-dihydropterin diphosphate (R03503, EC 2.7.6.3). Catalysed by dihydroneopterin aldolase / 2-amino-4-hydroxy-6-hydroxymethyldihydropteridine diphosphokinase: acpS.
(9) From the product of step 7: 6-(Hydroxymethyl)-7,8-dihydropterin <=> Dihydropteroate. 6-(Hydroxymethyl)-7,8-dihydropterin + 4-Aminobenzoate <=> Dihydropteroate + H2O (R03066, EC 2.5.1.15). Catalysed by dihydropteroate synthase: AJ81_03775.
(10) From the product of step 8: 6-Hydroxymethyl-7,8-dihydropterin diphosphate <=> Dihydropteroate. 6-Hydroxymethyl-7,8-dihydropterin diphosphate + 4-Aminobenzoate <=> Diphosphate + Dihydropteroate (R03067, EC 2.5.1.15). Catalysed by dihydropteroate synthase: AJ81_03775.
(11) Dihydropteroate <=> Dihydrofolate. ATP + Dihydropteroate + L-Glutamate <=> ADP + Orthophosphate + Dihydrofolate (R02237, EC 6.3.2.12, 6.3.2.17). Catalysed by dihydrofolate synthase / folylpolyglutamate synthase: AJ81_03450.
(12) Dihydrofolate <=> Tetrahydrofolate. Reaction R00936 or R00939.

De novo purine biosynthesis, PRPP + glutamine => IMP (module M00048, partly present)
(1) 5-Phospho-alpha-D-ribose 1-diphosphate + L-Glutamine <=> 5-Phosphoribosylamine. 5-Phosphoribosylamine + Diphosphate + L-Glutamate <=> L-Glutamine + 5-Phospho-alpha-D-ribose 1-diphosphate + H2O (R01072, EC 2.4.2.14). Catalysed by amidophosphoribosyltransferase: AJ81_08545.
(2) 5-Phosphoribosylamine <=> 5'-Phosphoribosylglycinamide. ATP + 5-Phosphoribosylamine + Glycine <=> ADP + Orthophosphate + 5'-Phosphoribosylglycinamide (R04144, EC 6.3.4.13). Catalysed by phosphoribosylamine---glycine ligase: AJ81_08565.
(3) 5'-Phosphoribosylglycinamide <=> 5'-Phosphoribosyl-N-formylglycinamide. 10-Formyltetrahydrofolate + 5'-Phosphoribosylglycinamide <=> Tetrahydrofolate + 5'-Phosphoribosyl-N-formylglycinamide (R04325, EC 2.1.2.2). Catalysed by phosphoribosylglycinamide formyltransferase 1: AJ81_08555.
(4) 5'-Phosphoribosyl-N-formylglycinamide <=> 2-(Formamido)-N1-(5'-phosphoribosyl)acetamidine. ATP + 5'-Phosphoribosyl-N-formylglycinamide + L-Glutamine + H2O <=> ADP + Orthophosphate + 2-(Formamido)-N1-(5'-phosphoribosyl)acetamidine + L-Glutamate (R04463, EC 6.3.5.3). Catalysed by phosphoribosylformylglycinamidine synthase subunit PurS: AJ81_08530; phosphoribosylformylglycinamidine synthase subunit PurQ / glutaminase: AJ81_08535; phosphoribosylformylglycinamidine synthase subunit PurL: AJ81_08540.
(5) 2-(Formamido)-N1-(5'-phosphoribosyl)acetamidine <=> Aminoimidazole ribotide. ATP + 2-(Formamido)-N1-(5'-phosphoribosyl)acetamidine <=> ADP + Orthophosphate + Aminoimidazole ribotide (R04208, EC 6.3.3.1). Catalysed by phosphoribosylformylglycinamidine cyclo-ligase: AJ81_08550.
(6) Aminoimidazole ribotide <=> 5-Carboxyamino-1-(5-phospho-D-ribosyl)imidazole. Reaction R07404.
(7) 5-Carboxyamino-1-(5-phospho-D-ribosyl)imidazole <=> 1-(5-Phospho-D-ribosyl)-5-amino-4-imidazolecarboxylate (R07405, EC 5.4.99.18). Catalysed by 5-(carboxyamino)imidazole ribonucleotide mutase: AJ81_08520.
(8) 1-(5-Phospho-D-ribosyl)-5-amino-4-imidazolecarboxylate <=> 1-(5'-Phosphoribosyl)-5-amino-4-(N-succinocarboxamide)-imidazole. ATP + 1-(5-Phospho-D-ribosyl)-5-amino-4-imidazolecarboxylate + L-Aspartate <=> ADP + Orthophosphate + 1-(5'-Phosphoribosyl)-5-amino-4-(N-succinocarboxamide)-imidazole (R04591, EC 6.3.2.6). Catalysed by phosphoribosylaminoimidazole-succinocarboxamide synthase: AJ81_08525.
(9) 1-(5'-Phosphoribosyl)-5-amino-4-(N-succinocarboxamide)-imidazole <=> 1-(5'-Phosphoribosyl)-5-amino-4-imidazolecarboxamide. 1-(5'-Phosphoribosyl)-5-amino-4-(N-succinocarboxamide)-imidazole <=> Fumarate + 1-(5'-Phosphoribosyl)-5-amino-4-imidazolecarboxamide (R04559, EC 4.3.2.2). Catalysed by adenylosuccinate lyase: AJ81_02815.
(10) 1-(5'-Phosphoribosyl)-5-amino-4-imidazolecarboxamide <=> 1-(5'-Phosphoribosyl)-5-formamido-4-imidazolecarboxamide. 10-Formyltetrahydrofolate + 1-(5'-Phosphoribosyl)-5-amino-4-imidazolecarboxamide <=> Tetrahydrofolate + 1-(5'-Phosphoribosyl)-5-formamido-4-imidazolecarboxamide (R04560, EC 2.1.2.3). Catalysed by phosphoribosylaminoimidazolecarboxamide formyltransferase / IMP cyclohydrolase: AJ81_08560.
(11) 1-(5'-Phosphoribosyl)-5-formamido-4-imidazolecarboxamide <=> IMP. IMP + H2O <=> 1-(5'-Phosphoribosyl)-5-formamido-4-imidazolecarboxamide (R01127, EC 3.5.4.10). Catalysed by phosphoribosylaminoimidazolecarboxamide formyltransferase / IMP cyclohydrolase: AJ81_08560.

Histidine biosynthesis, PRPP => histidine (module M00026, partly present)
(1) 5-Phospho-alpha-D-ribose 1-diphosphate <=> 1-(5-Phospho-D-ribosyl)-ATP. 1-(5-Phospho-D-ribosyl)-ATP + Diphosphate <=> ATP + 5-Phospho-alpha-D-ribose 1-diphosphate (R01071, EC 2.4.2.17). Catalysed by ATP phosphoribosyltransferase: AJ81_01200.
(2) 1-(5-Phospho-D-ribosyl)-ATP <=> Phosphoribosyl-AMP. 1-(5-Phospho-D-ribosyl)-ATP + H2O <=> Phosphoribosyl-AMP + Diphosphate (R04035, EC 3.6.1.31). Catalysed by phosphoribosyl-AMP cyclohydrolase / phosphoribosyl-ATP pyrophosphohydrolase: AJ81_01235.
(3) Phosphoribosyl-AMP <=> 5-(5-Phospho-D-ribosylaminoformimino)-1-(5-phosphoribosyl)-imidazole-4-carboxamide. Phosphoribosyl-AMP + H2O <=> 5-(5-Phospho-D-ribosylaminoformimino)-1-(5-phosphoribosyl)-imidazole-4-carboxamide (R04037, EC 3.5.4.19). Catalysed by phosphoribosyl-AMP cyclohydrolase / phosphoribosyl-ATP pyrophosphohydrolase: AJ81_01235.
(4) 5-(5-Phospho-D-ribosylaminoformimino)-1-(5-phosphoribosyl)-imidazole-4-carboxamide <=> N-(5'-Phospho-D-1'-ribulosylformimino)-5-amino-1-(5''-phospho-D-ribosyl)-4-imidazolecarboxamide (R04640, EC 5.3.1.16). Catalysed by phosphoribosylformimino-5-aminoimidazole carboxamide ribotide isomerase: AJ81_01225.
(5) N-(5'-Phospho-D-1'-ribulosylformimino)-5-amino-1-(5''-phospho-D-ribosyl)-4-imidazolecarboxamide <=> D-erythro-1-(Imidazol-4-yl)glycerol 3-phosphate. N-(5'-Phospho-D-1'-ribulosylformimino)-5-amino-1-(5''-phospho-D-ribosyl)-4-imidazolecarboxamide + L-Glutamine <=> D-erythro-1-(Imidazol-4-yl)glycerol 3-phosphate + 1-(5'-Phosphoribosyl)-5-amino-4-imidazolecarboxamide + L-Glutamate (R04558, EC 4.3.2.10). Catalysed by imidazole glycerol-phosphate synthase subunit HisF: AJ81_01230; imidazole glycerol-phosphate synthase subunit HisH: AJ81_01220.
(6) D-erythro-1-(Imidazol-4-yl)glycerol 3-phosphate <=> 3-(Imidazol-4-yl)-2-oxopropyl phosphate. D-erythro-1-(Imidazol-4-yl)glycerol 3-phosphate <=> 3-(Imidazol-4-yl)-2-oxopropyl phosphate + H2O (R03457, EC 4.2.1.19). Catalysed by imidazoleglycerol-phosphate dehydratase: hisB (AJ81_01215).
(7) 3-(Imidazol-4-yl)-2-oxopropyl phosphate <=> L-Histidinol phosphate. L-Histidinol phosphate + 2-Oxoglutarate <=> 3-(Imidazol-4-yl)-2-oxopropyl phosphate + L-Glutamate (R03243, EC 2.6.1.9). Catalysed by histidinol-phosphate aminotransferase: AJ81_01210.
(8) L-Histidinol phosphate <=> L-Histidinol. Reaction R03013.
(9) L-Histidinol <=> L-Histidinal. L-Histidinol + NAD+ <=> L-Histidinal + NADH + H+ (R03012, EC 1.1.1.23). Catalysed by histidinol dehydrogenase: AJ81_01205.
(10) L-Histidinal <=> L-Histidine. L-Histidinal + H2O + NAD+ <=> L-Histidine + NADH + H+ (R01163, EC 1.1.1.23). Catalysed by histidinol dehydrogenase: AJ81_01205.

Lysine biosynthesis, acetyl-DAP pathway, aspartate => lysine (module M00525, partly present)
(1) L-Aspartate <=> 4-Phospho-L-aspartate. Reaction R00480 (AJ81_01630), as in step 1 of module M00526.
(2) 4-Phospho-L-aspartate <=> L-Aspartate 4-semialdehyde. Reaction R02291 (AJ81_01650), as in step 2 of module M00526.
